Pathway: Metabolic pathways - Thermaerobacter marianensis (part 6 of 6)
KEGG pathway tmr01100
Organism: Thermaerobacter marianensis (Prokaryotes > Bacteria > Clostridia > Thermaerobacter)
Genes are placed on KEGG's reference pathway by orthology. The organism may not use every step.

## Further reactions
* (2S)-3-Sulfolactaldehyde <=> (S)-3-Sulfolactate. (2S)-3-Sulfolactaldehyde + NAD+ + H2O <=> (S)-3-Sulfolactate + NADH + H+ (R11677, EC 1.2.1.97). Catalysed by 3-sulfolactaldehyde dehydrogenase: Tmar_1803.
* (S)-3-Sulfolactate <=> 3-Sulfopyruvate. (S)-3-Sulfolactate + NAD+ <=> 3-Sulfopyruvate + NADH + H+ (R05693, EC 1.1.1.310). Catalysed by (S)-sulfolactate dehydrogenase: Tmar_1044.
* Methylamine <=> N-Methyl-L-glutamate. Methylamine + L-Glutamate <=> Ammonia + N-Methyl-L-glutamate (R01586, EC 2.1.1.21). Catalysed by methylamine---glutamate N-methyltransferase subunit C: Tmar_0774.
* Molybdoenzyme molybdenum cofactor <=> Guanylyl molybdenum cofactor. Molybdoenzyme molybdenum cofactor + GTP <=> Guanylyl molybdenum cofactor + Diphosphate (R11581, EC 2.7.7.77). Catalysed by molybdenum cofactor guanylyltransferase: Tmar_1460.
* 5-Oxoproline <=> L-Glutamate. ATP + 5-Oxoproline + 2 H2O <=> ADP + Orthophosphate + L-Glutamate (R00251, EC 3.5.2.9). Catalysed by 5-oxoprolinase (ATP-hydrolysing) subunit A: Tmar_1334; 5-oxoprolinase (ATP-hydrolysing) subunit C: Tmar_1332.
* Propanoate <=> Propanoyl-CoA. ATP + Propanoate + CoA <=> AMP + Diphosphate + Propanoyl-CoA (R00925, EC 6.2.1.1). Catalysed by acetyl-CoA synthetase: Tmar_1483, Tmar_1744.
* D-Tagatose 6-phosphate <=> D-Tagatose 1,6-bisphosphate. D-Tagatose 6-phosphate + ATP <=> D-Tagatose 1,6-bisphosphate + ADP (R03236, EC 2.7.1.11). Catalysed by 6-phosphofructokinase 1: Tmar_0380.
* D-Tagatose 1,6-bisphosphate <=> D-Glyceraldehyde 3-phosphate. D-Tagatose 1,6-bisphosphate <=> Glycerone phosphate + D-Glyceraldehyde 3-phosphate (R01069, EC 4.1.2.40). Catalysed by tagatose 1,6-diphosphate aldolase GatY/KbaY: Tmar_0728, Tmar_1841.
* D-Tagatose 6-phosphate <=> D-Tagatose 1,6-bisphosphate. CTP + D-Tagatose 6-phosphate <=> CDP + D-Tagatose 1,6-bisphosphate (R03237, EC 2.7.1.11). Catalysed by 6-phosphofructokinase 1: Tmar_0380.
* D-Tagatose 6-phosphate <=> D-Tagatose 1,6-bisphosphate. UTP + D-Tagatose 6-phosphate <=> UDP + D-Tagatose 1,6-bisphosphate (R03238, EC 2.7.1.11). Catalysed by 6-phosphofructokinase 1: Tmar_0380.
* D-Tagatose 6-phosphate <=> D-Tagatose 1,6-bisphosphate. ITP + D-Tagatose 6-phosphate <=> IDP + D-Tagatose 1,6-bisphosphate (R03239, EC 2.7.1.11). Catalysed by 6-phosphofructokinase 1: Tmar_0380.
* myo-Inositol 4-phosphate <=> myo-Inositol. myo-Inositol 4-phosphate + H2O <=> myo-Inositol + Orthophosphate (R01186, EC 3.1.3.25). Catalysed by myo-inositol-1(or 4)-monophosphatase: Tmar_0779.
* 1D-myo-Inositol 3-phosphate <=> CDP-1L-myo-inositol. CTP + 1D-myo-Inositol 3-phosphate <=> Diphosphate + CDP-1L-myo-inositol (R09669, EC 2.7.7.74). Catalysed by 1L-myo-inositol 1-phosphate cytidylyltransferase / CDP-L-myo-inositol myo-inositolphosphotransferase: Tmar_0126.
* CDP-1L-myo-inositol <=> Bis(1L-myo-inositol)-3,1'-phosphate 1-phosphate. CDP-1L-myo-inositol + 1D-myo-Inositol 3-phosphate <=> CMP + Bis(1L-myo-inositol)-3,1'-phosphate 1-phosphate (R09670, EC 2.7.8.34). Catalysed by 1L-myo-inositol 1-phosphate cytidylyltransferase / CDP-L-myo-inositol myo-inositolphosphotransferase: Tmar_0126.
* Glycerone <=> Glycerone phosphate. Phosphoenolpyruvate + Glycerone <=> Pyruvate + Glycerone phosphate (R01012, EC 2.7.1.121). Catalysed by phosphoenolpyruvate---glycerone phosphotransferase subunit DhaK: Tmar_1641; phosphoenolpyruvate---glycerone phosphotransferase subunit DhaL: Tmar_1640; phosphoenolpyruvate---glycerone phosphotransferase subunit DhaM: Tmar_1639.
* 4-Aminobutyraldehyde <=> 4-Aminobutanoate. 4-Aminobutyraldehyde + NADP+ + H2O <=> 4-Aminobutanoate + NADPH + H+ (R01986, EC 1.2.1.3). Catalysed by aldehyde dehydrogenase (NAD+): Tmar_1513.
* 4-Aminobutyraldehyde <=> 4-Aminobutanoate. 4-Aminobutyraldehyde + NAD+ + H2O <=> 4-Aminobutanoate + NADH + H+ (R02549, EC 1.2.1.3). Catalysed by aldehyde dehydrogenase (NAD+): Tmar_1513.
* 3,4-Dihydroxymandelaldehyde <=> 3,4-Dihydroxyphenylethyleneglycol. 3,4-Dihydroxyphenylethyleneglycol + NAD+ <=> 3,4-Dihydroxymandelaldehyde + NADH + H+ (R04880, EC 1.1.1.1). Catalysed by alcohol dehydrogenase, propanol-preferring: Tmar_1721, Tmar_2126.
* Creatinine <=> Creatine. Creatinine + H2O <=> Creatine (R01884, EC 3.5.2.10). Catalysed by creatinine amidohydrolase: Tmar_0711.
* Creatinine <=> N-Methylhydantoin. Creatinine + H2O <=> N-Methylhydantoin + Ammonia (R02922, EC 3.5.4.21). Catalysed by cytosine/creatinine deaminase: Tmar_1477.
* N-Methylhydantoin <=> N-Carbamoylsarcosine. ATP + N-Methylhydantoin + 2 H2O <=> ADP + Orthophosphate + N-Carbamoylsarcosine (R03187, EC 3.5.2.14). Catalysed by N-methylhydantoinase A: Tmar_1547, Tmar_1942; N-methylhydantoinase B: Tmar_1546, Tmar_1941.
* L-Glutamate 5-semialdehyde <=> L-Glutamate. L-Glutamate 5-semialdehyde + NAD+ + H2O <=> L-Glutamate + NADH + H+ (R00245, EC 1.2.1.88). Catalysed by 1-pyrroline-5-carboxylate dehydrogenase: Tmar_2248.
* 3'-Phosphoadenylyl sulfate <=> Adenylyl sulfate. 3'-Phosphoadenylyl sulfate + H2O <=> Adenylyl sulfate + Orthophosphate (R00508, EC 3.1.3.7). Catalysed by bifunctional oligoribonuclease and PAP phosphatase NrnA: Tmar_1022.
* sn-Glycerol 3-phosphate <=> Glycerol. ATP + Glycerol <=> ADP + sn-Glycerol 3-phosphate (R00847, EC 2.7.1.30). Catalysed by glycerol kinase: Tmar_1638.
* sn-Glycerol 3-phosphate <=> Glycerone phosphate. sn-Glycerol 3-phosphate + FAD <=> Glycerone phosphate + FADH2 (R00848, EC 1.1.5.3). Catalysed by glycerol-3-phosphate dehydrogenase: Tmar_1637.
* sn-Glycerol 3-phosphate <=> 1-Acyl-sn-glycerol 3-phosphate. Acyl phosphate + sn-Glycerol 3-phosphate <=> 1-Acyl-sn-glycerol 3-phosphate + Orthophosphate (R12241, EC 2.3.1.275). Catalysed by acyl phosphate:glycerol-3-phosphate acyltransferase: Tmar_0781, Tmar_1108.
* 1,2-Diacyl-sn-glycerol <=> Phosphatidate. ATP + 1,2-Diacyl-sn-glycerol <=> ADP + Phosphatidate (R02240, EC 2.7.1.107). Catalysed by diacylglycerol kinase (ATP): Tmar_2169.
* 1,2-Diacyl-sn-glycerol <=> 3-D-Glucosyl-1,2-diacylglycerol. UDP-glucose + 1,2-Diacyl-sn-glycerol <=> UDP + 3-D-Glucosyl-1,2-diacylglycerol (R02689, EC 2.4.1.315). Catalysed by processive 1,2-diacylglycerol beta-glucosyltransferase: Tmar_1675.
* 3-D-Glucosyl-1,2-diacylglycerol <=> Diglucosyldiacylglycerol. 3-D-Glucosyl-1,2-diacylglycerol + UDP-glucose <=> Diglucosyldiacylglycerol + UDP (R04377, EC 2.4.1.315). Catalysed by processive 1,2-diacylglycerol beta-glucosyltransferase: Tmar_1675.
* 1,2-Diacyl-sn-glycerol <=> 1,2-Diacyl-3-alpha-D-glucosyl-sn-glycerol. UDP-glucose + 1,2-Diacyl-sn-glycerol <=> UDP + 1,2-Diacyl-3-alpha-D-glucosyl-sn-glycerol (R10850, EC 2.4.1.337). Catalysed by 1,2-diacylglycerol 3-alpha-glucosyltransferase: Tmar_1195.
* N-Acetyl-D-glucosamine 6-phosphate <=> D-Glucosamine 6-phosphate. N-Acetyl-D-glucosamine 6-phosphate + H2O <=> D-Glucosamine 6-phosphate + Acetate (R02059, EC 3.5.1.25). Catalysed by N-acetylglucosamine-6-phosphate deacetylase: Tmar_0586, Tmar_1843.
* Phosphatidylglycerophosphate <=> Phosphatidylglycerol. Phosphatidylglycerophosphate + H2O <=> Phosphatidylglycerol + Orthophosphate (R02029, EC 3.1.3.27). Catalysed by phosphatidylglycerophosphatase: Tmar_1216.
* D-Glucose 6-phosphate <=> D-Glucose. ATP + D-Glucose <=> ADP + D-Glucose 6-phosphate (R00299, EC 2.7.1.2). Catalysed by glucokinase: Tmar_0507.
* D-Glucose 6-phosphate <=> D-Fructose 6-phosphate (R00771, EC 5.3.1.9). Catalysed by glucose/mannose-6-phosphate isomerase: Tmar_0444.
* D-Glucose 6-phosphate <=> 1D-myo-Inositol 3-phosphate (R07324, EC 5.5.1.4). Catalysed by myo-inositol-1-phosphate synthase: Tmar_0125.
* D-Ornithine <=> 5-Amino-2-oxopentanoic acid. D-Ornithine + 2-Oxo acid <=> 5-Amino-2-oxopentanoic acid + D-Amino acid (R02459, EC 2.6.1.21). Catalysed by D-alanine transaminase: Tmar_0304.
* Glutathione <=> Cys-Gly. Glutathione + H2O <=> Cys-Gly + L-Glutamate (R00494, EC 3.4.19.13). Catalysed by gamma-glutamyltranspeptidase / glutathione hydrolase: Tmar_1467.
* Cys-Gly <=> Glycine + L-Cysteine. Cys-Gly + H2O <=> L-Cysteine + Glycine (R00899, EC 3.4.11.1). Catalysed by leucyl aminopeptidase: Tmar_1069.
* Glutathione <=> (5-L-Glutamyl)-L-amino acid. Glutathione + L-Amino acid <=> Cys-Gly + (5-L-Glutamyl)-L-amino acid (R01262, EC 2.3.2.2). Catalysed by gamma-glutamyltranspeptidase / glutathione hydrolase: Tmar_1467.
* R-S-Glutathione <=> R-S-Cysteinylglycine. R-S-Glutathione + H2O <=> R-S-Cysteinylglycine + L-Glutamate (R03916, EC 2.3.2.2). Catalysed by gamma-glutamyltranspeptidase / glutathione hydrolase: Tmar_1467.
* R-S-Cysteinylglycine <=> S-Substituted L-cysteine. R-S-Cysteinylglycine + H2O <=> S-Substituted L-cysteine + Glycine (R04951, EC 3.4.11.1). Catalysed by leucyl aminopeptidase: Tmar_1069.
* 4-Hydroxy-2-oxoglutarate <=> Glyoxylate. 4-Hydroxy-2-oxoglutarate <=> Pyruvate + Glyoxylate (R00470, EC 4.1.3.16). Catalysed by 4-hydroxy-2-oxoglutarate aldolase: Tmar_1165.
* Formamide <=> Ammonia. Formamide + H2O <=> Formate + Ammonia (R00524, EC 3.5.1.49). Catalysed by formamidase: Tmar_0563.
* L-Asparagine <=> L-Aspartate. ATP + L-Aspartate + L-Glutamine + H2O <=> AMP + Diphosphate + L-Asparagine + L-Glutamate (R00578, EC 6.3.5.4). Catalysed by asparagine synthase (glutamine-hydrolysing): Tmar_0572, Tmar_0627.
* ITP <=> IDP. ITP + H2O <=> IDP + Orthophosphate (R00719, EC 3.6.1.73). Catalysed by inosine/xanthosine triphosphatase: Tmar_1371.
* ITP <=> IMP. ITP + H2O <=> IMP + Diphosphate (R00720, EC 3.6.1.66). Catalysed by XTP/dITP diphosphohydrolase: Tmar_2231; nucleoside triphosphate diphosphatase: Tmar_0102.
* ITP <=> IDP. ATP + IDP <=> ADP + ITP (R00722, EC 2.7.4.6). Catalysed by nucleoside-diphosphate kinase: Tmar_1099.
* Ethanol <=> Acetaldehyde. Ethanol + NAD+ <=> Acetaldehyde + NADH + H+ (R00754, EC 1.1.1.1). Catalysed by alcohol dehydrogenase, propanol-preferring: Tmar_1721, Tmar_2126.
* D-Sorbitol <=> D-Fructose. D-Sorbitol + NAD+ <=> D-Fructose + NADH + H+ (R00875, EC 1.1.1.14). Catalysed by L-iditol 2-dehydrogenase: Tmar_0397, Tmar_0398.
* D-Ribose <=> D-Ribose 5-phosphate. ATP + D-Ribose <=> ADP + D-Ribose 5-phosphate (R01051, EC 2.7.1.15). Catalysed by ribokinase: Tmar_0242.
* ADP-ribose <=> D-Ribose 5-phosphate. ADP-ribose + H2O <=> AMP + D-Ribose 5-phosphate (R01054, EC 3.6.1.13, 3.6.1.-). Catalysed by ADP-ribose diphosphatase: Tmar_1148.
* Butanal <=> Butanoyl-CoA. Butanal + CoA + NAD+ <=> Butanoyl-CoA + NADH + H+ (R01172, EC 1.2.1.10). Catalysed by acetaldehyde dehydrogenase: Tmar_1780.
* O-Acetyl-L-homoserine <=> L-Homocysteine. O-Acetyl-L-homoserine + Hydrogen sulfide <=> L-Homocysteine + Acetate (R01287, EC 2.5.1.49). Catalysed by O-acetylhomoserine (thiol)-lyase: Tmar_1393.
* Acyl-[acyl-carrier protein] <=> trans-2,3-Dehydroacyl-[acyl-carrier protein]. Acyl-[acyl-carrier protein] + NADP+ <=> trans-2,3-Dehydroacyl-[acyl-carrier protein] + NADPH + H+ (R01404, EC 1.3.1.10). Catalysed by enoyl-[acyl-carrier protein] reductase I: Tmar_1305.
* 5-Methylcytosine <=> Thymine. 5-Methylcytosine + H2O <=> Thymine + Ammonia (R01411, EC 3.5.4.1). Catalysed by cytosine/creatinine deaminase: Tmar_1477.
* Cob(I)alamin <=> Cobamide coenzyme. ATP + Cob(I)alamin <=> Triphosphate + Cobamide coenzyme (R01492, EC 2.5.1.17). Catalysed by cob(I)alamin adenosyltransferase: Tmar_0122.
* Deoxycytidine <=> dCMP. dCMP + H2O <=> Deoxycytidine + Orthophosphate (R01664, EC 3.1.3.5). Catalysed by 5'/3'-nucleotidase: 5'-nucleotidase.
* (R)-S-Lactoylglutathione <=> (R)-Lactate. (R)-S-Lactoylglutathione + H2O <=> Glutathione + (R)-Lactate (R01736, EC 3.1.2.6). Catalysed by hydroxyacylglutathione hydrolase: Tmar_1663.
* O-Acetyl-L-homoserine <=> L-Homoserine. Acetyl-CoA + L-Homoserine <=> CoA + O-Acetyl-L-homoserine (R01776, EC 2.3.1.31). Catalysed by homoserine O-acetyltransferase/O-succinyltransferase: Tmar_1286.
* O-Acetyl-L-homoserine <=> L-Homocysteine. O-Acetyl-L-homoserine + Thiosulfate + Thioredoxin + H+ <=> L-Homocysteine + Sulfite + Thioredoxin disulfide + Acetate (R02026). Catalysed by cystathionine gamma-synthase: Tmar_1627; O-acetylhomoserine (thiol)-lyase: Tmar_1393.
* Imidazole-4-acetaldehyde <=> Imidazole-4-acetate. Imidazole-4-acetaldehyde + NAD+ + H2O <=> Imidazole-4-acetate + NADH + H+ (R04065, EC 1.2.1.3). Catalysed by aldehyde dehydrogenase (NAD+): Tmar_1513.
* Nicotinamide-beta-riboside <=> Nicotinamide D-ribonucleotide. Nicotinamide D-ribonucleotide + H2O <=> Nicotinamide-beta-riboside + Orthophosphate (R02323, EC 3.1.3.5). Catalysed by 5'/3'-nucleotidase: 5'-nucleotidase.
* Nicotinamide D-ribonucleotide <=> NAD+. NAD+ + H2O <=> AMP + Nicotinamide D-ribonucleotide (R00103, EC 3.6.1.9). Catalysed by nucleoside triphosphate diphosphatase: Tmar_0102.
* Nicotinamide D-ribonucleotide <=> NAD+. ATP + Nicotinamide D-ribonucleotide <=> Diphosphate + NAD+ (R00137, EC 2.7.7.18). Catalysed by nicotinate-nucleotide adenylyltransferase: Tmar_2201.
* Deoxyuridine <=> dUMP. ATP + Deoxyuridine <=> ADP + dUMP (R02099, EC 2.7.1.21). Catalysed by thymidine kinase: Tmar_1235.
* Deoxyuridine <=> dUMP. dUMP + H2O <=> Deoxyuridine + Orthophosphate (R02102, EC 3.1.3.5). Catalysed by 5'/3'-nucleotidase: 5'-nucleotidase.
* Deoxyuridine <=> Uracil. Deoxyuridine + Orthophosphate <=> Uracil + 2-Deoxy-D-ribose 1-phosphate (R02484, EC 2.4.2.2). Catalysed by pyrimidine-nucleoside phosphorylase: Tmar_1233.
* beta-D-Fructose 6-phosphate <=> alpha-D-Glucose 6-phosphate. alpha-D-Glucose 6-phosphate <=> beta-D-Fructose 6-phosphate (R02740, EC 5.3.1.9). Catalysed by glucose/mannose-6-phosphate isomerase: Tmar_0444.
* 2-Deoxy-D-ribose 5-phosphate <=> D-Glyceraldehyde 3-phosphate. 2-Deoxy-D-ribose 5-phosphate <=> D-Glyceraldehyde 3-phosphate + Acetaldehyde (R01066, EC 4.1.2.4). Catalysed by deoxyribose-phosphate aldolase: Tmar_0244, Tmar_1234.
* 2-Deoxy-D-ribose 5-phosphate <=> Deoxyribose. 2-Deoxy-D-ribose 5-phosphate + ADP <=> Deoxyribose + ATP (R02750, EC 2.7.1.15). Catalysed by ribokinase: Tmar_0242.
* 3-Oxoacyl-[acyl-carrier protein] <=> (3R)-3-Hydroxyacyl-[acyl-carrier protein]. (3R)-3-Hydroxyacyl-[acyl-carrier protein] + NADP+ <=> 3-Oxoacyl-[acyl-carrier protein] + NADPH + H+ (R02767, EC 1.1.1.100). Catalysed by 3-oxoacyl-[acyl-carrier protein] reductase: Tmar_0741, Tmar_0949, Tmar_1810.
* (3R)-3-Hydroxyacyl-[acyl-carrier protein] <=> trans-2,3-Dehydroacyl-[acyl-carrier protein]. (3R)-3-Hydroxyacyl-[acyl-carrier protein] <=> trans-2,3-Dehydroacyl-[acyl-carrier protein] + H2O (R10208, EC 4.2.1.59). Catalysed by 3-hydroxyacyl-[acyl-carrier-protein] dehydratase: Tmar_0179.
* UDP-N-acetylmuramoyl-L-alanine <=> UDP-N-acetylmuramoyl-L-alanyl-D-glutamate. ATP + UDP-N-acetylmuramoyl-L-alanine + D-Glutamate <=> ADP + Orthophosphate + UDP-N-acetylmuramoyl-L-alanyl-D-glutamate (R02783, EC 6.3.2.9). Catalysed by UDP-N-acetylmuramoylalanine--D-glutamate ligase: Tmar_0354.
* UDP-N-acetylmuramoyl-L-alanyl-gamma-D-glutamyl-L-lysine <=> UDPMurNAc(oyl-L-Ala-D-gamma-Glu-L-Lys-D-Ala-D-Ala). ATP + UDP-N-acetylmuramoyl-L-alanyl-gamma-D-glutamyl-L-lysine + D-Alanyl-D-alanine <=> ADP + Orthophosphate + UDPMurNAc(oyl-L-Ala-D-gamma-Glu-L-Lys-D-Ala-D-Ala) (R04573, EC 6.3.2.10). Catalysed by UDP-N-acetylmuramoyl-tripeptide--D-alanyl-D-alanine ligase: Tmar_0866.
* UDPMurNAc(oyl-L-Ala-D-gamma-Glu-L-Lys-D-Ala-D-Ala) <=> MurAc(oyl-L-Ala-D-gamma-Glu-L-Lys-D-Ala-D-Ala)-diphospho-undecaprenol. UDPMurNAc(oyl-L-Ala-D-gamma-Glu-L-Lys-D-Ala-D-Ala) + di-trans,poly-cis-Undecaprenyl phosphate <=> UMP + MurAc(oyl-L-Ala-D-gamma-Glu-L-Lys-D-Ala-D-Ala)-diphospho-undecaprenol (R05629, EC 2.7.8.13). Catalysed by phospho-N-acetylmuramoyl-pentapeptide-transferase: Tmar_0867.
* MurAc(oyl-L-Ala-D-gamma-Glu-L-Lys-D-Ala-D-Ala)-diphospho-undecaprenol <=> Undecaprenyl-diphospho-N-acetylmuramoyl-(N-acetylglucosamine)-L-alanyl-gamma-D-glutamyl-L-lysyl-D-alanyl-D-alanine. MurAc(oyl-L-Ala-D-gamma-Glu-L-Lys-D-Ala-D-Ala)-diphospho-undecaprenol + UDP-N-acetyl-alpha-D-glucosamine <=> Undecaprenyl-diphospho-N-acetylmuramoyl-(N-acetylglucosamine)-L-alanyl-gamma-D-glutamyl-L-lysyl-D-alanyl-D-alanine + UDP (R05662, EC 2.4.1.227). Catalysed by UDP-N-acetylglucosamine--N-acetylmuramyl-(pentapeptide) pyrophosphoryl-undecaprenol N-acetylglucosamine transferase: Tmar_0869.
* XTP <=> Xanthosine 5'-phosphate. XTP + H2O <=> Xanthosine 5'-phosphate + Diphosphate (R02720, EC 3.6.1.66). Catalysed by XTP/dITP diphosphohydrolase: Tmar_2231.
* Pantetheine <=> Pantetheine 4'-phosphate. ATP + Pantetheine <=> ADP + Pantetheine 4'-phosphate (R02971, EC 2.7.1.33). Catalysed by type III pantothenate kinase: Tmar_0141.
* UDP-N-acetylmuramoyl-L-alanine <=> UDP-N-acetylmuramate. ATP + UDP-N-acetylmuramate + L-Alanine <=> ADP + Orthophosphate + UDP-N-acetylmuramoyl-L-alanine (R03193, EC 6.3.2.8). Catalysed by UDP-N-acetylmuramate--alanine ligase: Tmar_0271.
* O-Acetyl-L-homoserine <=> L-Cystathionine. O-Acetyl-L-homoserine + L-Cysteine <=> L-Cystathionine + Acetate (R03217, EC 2.5.1.48). Catalysed by cystathionine gamma-synthase: Tmar_1627.
* 4-Trimethylammoniobutanal <=> 4-Trimethylammoniobutanoate. 4-Trimethylammoniobutanal + NAD+ + H2O <=> 4-Trimethylammoniobutanoate + NADH + H+ (R03283, EC 1.2.1.3). Catalysed by aldehyde dehydrogenase (NAD+): Tmar_1513.
* 3-Hydroxyphenylacetate <=> 3,4-Dihydroxyphenylacetate. 3-Hydroxyphenylacetate + Oxygen + NADH + H+ <=> 3,4-Dihydroxyphenylacetate + NAD+ + H2O (R03299, EC 1.14.14.9). Catalysed by 4-hydroxyphenylacetate 3-monooxygenase: Tmar_1818.
* 2',3'-Cyclic AMP <=> 3'-AMP. 2',3'-Cyclic AMP + H2O <=> 3'-AMP (R03537, EC 3.1.4.16). Catalysed by 2',3'-cyclic-nucleotide 2'-phosphodiesterase: Tmar_1067.
* 3'-AMP <=> Adenosine. 3'-AMP + H2O <=> Adenosine + Orthophosphate (R01562, EC 3.1.3.6). Catalysed by 5'/3'-nucleotidase: 5'-nucleotidase.
* 2',3'-Cyclic UMP <=> 3'-UMP. 2',3'-Cyclic UMP + H2O <=> 3'-UMP (R03538, EC 3.1.4.16). Catalysed by 2',3'-cyclic-nucleotide 2'-phosphodiesterase: Tmar_1067.
* 3'-UMP <=> Uridine. 3'-UMP + H2O <=> Uridine + Orthophosphate (R01877, EC 3.1.3.6). Catalysed by 5'/3'-nucleotidase: 5'-nucleotidase.
* Carbamate <=> Carbamoyl phosphate. ATP + Carbamate <=> ADP + Carbamoyl phosphate (R01395, EC 2.7.2.2, 6.3.5.5). Catalysed by carbamate kinase: Tmar_1470; carbamoyl-phosphate synthase large subunit: Tmar_2049; carbamoyl-phosphate synthase small subunit: Tmar_2050.
* D-Allose 6-phosphate <=> D-Allulose 6-phosphate (R09030, EC 5.3.1.6). Catalysed by ribose 5-phosphate isomerase B: Tmar_0158.
* L-Selenocysteine <=> L-Alanine + Hydrogen selenide. L-Selenocysteine + Reduced acceptor <=> Hydrogen selenide + L-Alanine + Acceptor (R03599, EC 4.4.1.16). Catalysed by cysteine desulfurase / selenocysteine lyase: Tmar_0114.
* Hydrogen selenide <=> Selenophosphoric acid. ATP + Hydrogen selenide + H2O <=> AMP + Selenophosphoric acid + Orthophosphate (R03595, EC 2.7.9.3). Catalysed by selenide, water dikinase: Tmar_0795.
* Selenophosphoric acid <=> L-Selenocysteinyl-tRNA(Sec). L-Seryl-tRNA(Sec) + Selenophosphoric acid <=> L-Selenocysteinyl-tRNA(Sec) + Orthophosphate (R08219, EC 2.9.1.1). Catalysed by L-seryl-tRNA(Ser) seleniumtransferase: Tmar_1144.
* Glutaminyl-tRNA <=> L-Glutamyl-tRNA(Gln). Glutaminyl-tRNA + L-Glutamate + Orthophosphate + ADP <=> L-Glutamyl-tRNA(Gln) + L-Glutamine + ATP + H2O (R03905, EC 6.3.5.7). Catalysed by aspartyl-tRNA(Asn)/glutamyl-tRNA(Gln) amidotransferase subunit A: Tmar_0491; aspartyl-tRNA(Asn)/glutamyl-tRNA(Gln) amidotransferase subunit B: Tmar_0301; aspartyl-tRNA(Asn)/glutamyl-tRNA(Gln) amidotransferase subunit C: Tmar_0299.
* L-Glutamyl-tRNA(Gln) <=> L-Glutamate. ATP + L-Glutamate + tRNA(Gln) <=> AMP + Diphosphate + L-Glutamyl-tRNA(Gln) (R03651, EC 6.1.1.24). Catalysed by nondiscriminating glutamyl-tRNA synthetase: Tmar_0077.
* 2',3'-Cyclic CMP <=> 3'-CMP. 2',3'-Cyclic CMP + H2O <=> 3'-CMP (R03929, EC 3.1.4.16). Catalysed by 2',3'-cyclic-nucleotide 2'-phosphodiesterase: Tmar_1067.
* 3'-CMP <=> Cytidine. 3'-CMP + H2O <=> Cytidine + Orthophosphate (R02370, EC 3.1.3.6). Catalysed by 5'/3'-nucleotidase: 5'-nucleotidase.
* 3-Hydroxyisovaleryl-CoA <=> 3-Methylcrotonyl-CoA. 3-Hydroxyisovaleryl-CoA <=> 3-Methylcrotonyl-CoA + H2O (R04137, EC 4.2.1.17). Catalysed by enoyl-CoA hydratase: Tmar_1408.
* (2S,3S)-3-Hydroxy-2-methylbutanoyl-CoA <=> 2-Methylbut-2-enoyl-CoA. (2S,3S)-3-Hydroxy-2-methylbutanoyl-CoA <=> 2-Methylbut-2-enoyl-CoA + H2O (R04204, EC 4.2.1.17). Catalysed by enoyl-CoA hydratase: Tmar_1408.
* 2-Methylbut-2-enoyl-CoA <=> (S)-2-Methylbutanoyl-CoA. (S)-2-Methylbutanoyl-CoA + Acceptor <=> 2-Methylbut-2-enoyl-CoA + Reduced acceptor (R03172, EC 1.3.8.7). Catalysed by acyl-CoA dehydrogenase: Tmar_1329.
* Phenylpropanoate <=> cis-3-(Carboxy-ethyl)-3,5-cyclo-hexadiene-1,2-diol. Phenylpropanoate + Oxygen + NADH + H+ <=> cis-3-(Carboxy-ethyl)-3,5-cyclo-hexadiene-1,2-diol + NAD+ (R06782, EC 1.14.12.19). Catalysed by 3-phenylpropionate/trans-cinnamate dioxygenase ferredoxin component: Tmar_2043.
* 5-Hydroxyindoleacetaldehyde <=> 5-Hydroxyindoleacetate. 5-Hydroxyindoleacetaldehyde + NAD+ + H2O <=> 5-Hydroxyindoleacetate + H+ + NADH (R04903, EC 1.2.1.3). Catalysed by aldehyde dehydrogenase (NAD+): Tmar_1513.
* L-Selenocysteine <=> L-Selenocystathionine. O-Phosphorylhomoserine + L-Selenocysteine <=> L-Selenocystathionine + Orthophosphate (R04944, EC 2.5.1.48). Catalysed by cystathionine gamma-synthase: Tmar_1627.
* Selenohomocysteine <=> L-Selenomethionine. Selenohomocysteine + 5-Methyltetrahydropteroyltri-L-glutamate <=> L-Selenomethionine + Tetrahydropteroyltri-L-glutamate (R09365, EC 2.1.1.13, 2.1.1.14). Catalysed by 5-methyltetrahydropteroyltriglutamate--homocysteine methyltransferase: Tmar_1628; methionine synthase / methylenetetrahydrofolate reductase (NADH): Tmar_1626.
* L-Selenomethionine <=> Selenomethionyl-tRNA(Met). ATP + L-Selenomethionine + tRNA(Met) <=> AMP + Diphosphate + Selenomethionyl-tRNA(Met) (R04773, EC 6.1.1.10). Catalysed by methionyl-tRNA synthetase: Tmar_0083.
* L-Selenocysteine <=> L-Selenocystathionine. O-Succinyl-L-homoserine + L-Selenocysteine <=> L-Selenocystathionine + Succinate (R04946, EC 2.5.1.48). Catalysed by cystathionine gamma-synthase: Tmar_1627.
* 2',3'-Cyclic GMP <=> Guanosine 3'-phosphate. 2',3'-Cyclic GMP + H2O <=> Guanosine 3'-phosphate (R05135, EC 3.1.4.16). Catalysed by 2',3'-cyclic-nucleotide 2'-phosphodiesterase: Tmar_1067.
* Guanosine 3'-phosphate <=> Guanosine. Guanosine 3'-phosphate + H2O <=> Guanosine + Orthophosphate (R02148, EC 3.1.3.6). Catalysed by 5'/3'-nucleotidase: 5'-nucleotidase.
* trans-3-Chloroacrylic acid <=> trans-3-Chloroallyl aldehyde. trans-3-Chloroallyl aldehyde + H2O <=> trans-3-Chloroacrylic acid + 2 H+ (R05237, EC 1.2.1.3). Catalysed by aldehyde dehydrogenase (NAD+): Tmar_1513.
* trans-3-Chloroallyl aldehyde <=> trans-3-Chloro-2-propene-1-ol. trans-3-Chloro-2-propene-1-ol + NAD+ <=> trans-3-Chloroallyl aldehyde + NADH + H+ (R05233, EC 1.1.1.1). Catalysed by alcohol dehydrogenase, propanol-preferring: Tmar_1721, Tmar_2126.
* cis-3-Chloroacrylic acid <=> cis-3-Chloroallyl aldehyde. cis-3-Chloroallyl aldehyde + H2O <=> cis-3-Chloroacrylic acid + 2 H+ (R05238, EC 1.2.1.3). Catalysed by aldehyde dehydrogenase (NAD+): Tmar_1513.
* cis-3-Chloroallyl aldehyde <=> cis-3-Chloro-2-propene-1-ol. cis-3-Chloro-2-propene-1-ol + NAD+ <=> cis-3-Chloroallyl aldehyde + NADH + H+ (R05234, EC 1.1.1.1). Catalysed by alcohol dehydrogenase, propanol-preferring: Tmar_1721, Tmar_2126.
* Chloroacetic acid <=> Chloroacetaldehyde. Chloroacetaldehyde + NAD+ + H2O <=> Chloroacetic acid + NADH + H+ (R05286, EC 1.2.1.3). Catalysed by aldehyde dehydrogenase (NAD+): Tmar_1513.
* 4-Chlorocatechol <=> 5-Chloro-2-hydroxymuconic semialdehyde. 4-Chlorocatechol + Oxygen <=> 5-Chloro-2-hydroxymuconic semialdehyde (R05406, EC 1.13.11.2). Catalysed by catechol 2,3-dioxygenase: Tmar_0386.
* L-Allothreonine <=> Glycine. L-Allothreonine <=> Glycine + Acetaldehyde (R06171, EC 4.1.2.48). Catalysed by threonine aldolase: Tmar_1237.
* Propan-2-ol <=> Acetone. Propan-2-ol + NAD+ <=> Acetone + NADH + H+ (R10703, EC 1.1.1.-). Catalysed by NAD+-dependent secondary alcohol dehydrogenase Adh1: Tmar_1863.
* (S)-2-Aminobutanoate <=> 2-Oxobutanoate. (S)-2-Aminobutanoate + 2-Oxoglutarate <=> 2-Oxobutanoate + L-Glutamate (R10991, EC 2.6.1.42). Catalysed by branched-chain amino acid aminotransferase: Tmar_2150.
* Acyl-[acyl-carrier protein] <=> Acyl phosphate. Acyl-[acyl-carrier protein] + Orthophosphate <=> Acyl phosphate + Acyl-carrier protein (R12240, EC 2.3.1.274). Catalysed by phosphate acyltransferase: Tmar_0946.
* Acyl-[acyl-carrier protein] + Malonyl-[acyl-carrier protein] <=> 3-Oxoacyl-[acyl-carrier protein] + CO2 + Acyl-carrier protein (R02768, EC 2.3.1.179). Catalysed by 3-oxoacyl-[acyl-carrier-protein] synthase II: Tmar_0951.

## Other genes on the map
* Tmar_0163: ATP synthase F0, [K02108]
* Tmar_0165: ATP synthase F0, [K02109]
* Tmar_0164: H+transporting two-sector ATPase [K02110]
* Tmar_0167: ATP synthase F1 subcomplex alpha subunit [K02111; EC 7.1.2.2, 7.2.2.1]
* Tmar_0169: ATP synthase F1 subcomplex beta subunit [K02112; EC 7.1.2.2, 7.2.2.1]
* Tmar_0166: ATP synthase F1, delta subunit [K02113]
* Tmar_0170: ATP synthase F1 subcomplex epsilon subunit [K02114]
* Tmar_0168: ATP synthase F1 subcomplex gamma subunit [K02115]
* Tmar_0258: cytochrome c oxidase subunit I [K02274; EC 7.1.1.9]
* Tmar_0405: cytochrome c oxidase, subunit I [K02274; EC 7.1.1.9]
* Tmar_1596: Cytochrome-c oxidase [K02274; EC 7.1.1.9]
* Tmar_0257: cytochrome c oxidase subunit II [K02275; EC 7.1.1.9]
* Tmar_0404: cytochrome c oxidase, subunit II [K02275; EC 7.1.1.9]
* Tmar_1595: cytochrome c oxidase, subunit II [K02275; EC 7.1.1.9]
* Tmar_0406: cytochrome c oxidase subunit III [K02276; EC 7.1.1.9]
* Tmar_0407: cytochrome c oxidase subunit III [K02276; EC 7.1.1.9]
* Tmar_1597: cytochrome c oxidase subunit III [K02276; EC 7.1.1.9]
* Tmar_0408: cytochrome c oxidase subunit IV [K02277; EC 7.1.1.9]
* Tmar_0587: glucosamine/galactosamine-6-phosphate isomerase [K02564; EC 3.5.99.6]
* Tmar_0325: Cytochrome b/b6 domain [K02635]
* Tmar_2034: FAD-dependent pyridine nucleotide-disulfide oxidoreductase [K03885; EC 1.6.5.9]
* Tmar_0324: putative menaquinol-cytochrome c reductase [K03888; EC 7.1.1.8]
* Tmar_0841: penicillin-binding protein, 1A family [K05366; EC 2.4.99.28, 3.4.16.4]
* Tmar_2214: penicillin-binding protein 2 [K05515; EC 3.4.16.4]
* Tmar_1050: Serine-type D-Ala-D-Ala carboxypeptidase [K07258; EC 3.4.16.4]
* Tmar_1053: Serine-type D-Ala-D-Ala carboxypeptidase [K07258; EC 3.4.16.4]
* Tmar_1143: Serine-type D-Ala-D-Ala carboxypeptidase [K07258; EC 3.4.16.4]
* Tmar_1283: Serine-type D-Ala-D-Ala carboxypeptidase [K07258; EC 3.4.16.4]
* Tmar_0864: Peptidoglycan glycosyltransferase [K08384]
* Tmar_2343: penicillin-binding protein, 1A family [K21464; EC 2.4.99.28, 3.4.16.4]

## Modules complete in this genome
* Lysine biosynthesis, DAP aminotransferase pathway, aspartate => lysine (M00527)
* Valine/isoleucine biosynthesis, pyruvate => valine / 2-oxobutanoate => isoleucine (M00019)
* Cysteine biosynthesis, serine => cysteine (M00021)
* Shikimate pathway, phosphoenolpyruvate + erythrose-4P => chorismate (M00022)
* Tryptophan biosynthesis, chorismate => tryptophan (M00023)
* Ornithine biosynthesis, glutamate => ornithine (M00028)
* Adenine ribonucleotide biosynthesis, IMP => ADP,ATP (M00049)
* Guanine ribonucleotide biosynthesis, IMP => GDP,GTP (M00050)
* Pyrimidine ribonucleotide biosynthesis, UMP => UDP/UTP,CDP/CTP (M00052)
* Deoxyribonucleotide biosynthesis, ADP/GDP/CDP/UDP => dATP/dGTP/dCTP/dUTP (M00053)
* beta-Oxidation, acyl-CoA synthesis (M00086)
* Polyamine biosynthesis, arginine => agmatine => putrescine => spermidine (M00133)
* Succinate dehydrogenase, prokaryotes (M00149)
* Citrate cycle, first carbon oxidation, oxaloacetate => 2-oxoglutarate (M00010)
* Citrate cycle, second carbon oxidation, 2-oxoglutarate => oxaloacetate (M00011)
* Glyoxylate cycle (M00012)
* Glycolysis, core module involving three-carbon compounds (M00002)
* Gluconeogenesis, oxaloacetate => fructose-6P (M00003)
* PRPP biosynthesis, ribose-5P => PRPP (M00005)
* Glycolysis (Embden-Meyerhof pathway), glucose => pyruvate (M00001)
* Pantothenate biosynthesis, valine/L-aspartate => pantothenate (M00119)
* Pentose phosphate pathway, non-oxidative phase, fructose-6P => ribose-5P (M00007)
* Citrate cycle (TCA cycle, Krebs cycle) (M00009)
* Threonine biosynthesis, aspartate => homoserine => threonine (M00018)
* Coenzyme A biosynthesis, pantothenate => CoA (M00120)
* Cytochrome c oxidase, prokaryotes (M00155)
* UDP-Glc biosynthesis, Glc => UDP-Glc (M00549)
* Glycine cleavage system (M00621)
* Isoleucine biosynthesis, threonine => 2-oxobutanoate => isoleucine (M00570)
* F-type ATPase, prokaryotes and chloroplasts (M00157)
* Leucine biosynthesis, 2-oxoisovalerate => 2-oxoisocaproate (M00432)
* Fatty acid biosynthesis, elongation (M00083)
* CAM (Crassulacean acid metabolism), dark (M00168)
* Pyruvate oxidation, pyruvate => acetyl-CoA (M00307)
* beta-Oxidation (M00087)
* Arginine biosynthesis, ornithine => arginine (M00844)
* Siroheme biosynthesis, glutamyl-tRNA => siroheme (M00846)
* Lipoic acid biosynthesis, plants and bacteria, octanoyl-ACP => dihydrolipoyl-E2/H (M00881)
* Proline degradation, proline => glutamate (M00970)
* Heme biosynthesis, bacteria, glutamyl-tRNA => coproporphyrin III => heme (M00926)
* UDP-GlcNAc biosynthesis, prokaryotes, Fru-6P => UDP-GlcNAc (M00909)
* Pyridoxal phosphate biosynthesis, R5P + glyceraldehyde-3P + glutamine => pyridoxal-P (M00916)
* Thiamine salvage pathway, HMP/HET => TMP (M00899)
* UDP-MurNAc biosynthesis, Fru-6P => UDP-MurNAc (M00995)
* UDP-GlcA/GalA biosynthesis, UDP-Glc => UDP-GlcA => UDP-GalA (M00999)
* UDP-ManNAcA biosynthesis, UDP-GlcNAc => UDP-ManNAcA (M01014)
* Methylcitrate cycle (M00982)
* GDP-Man biosynthesis, Fru-6P => GDP-Man (M01000)
